One subsystem of Methylobacterium_sp__Leaf92_SEED_model (roschlec/phdproject), a genome-scale metabolic model of Methylobacterium sp. Leaf92: 4 reactions and 5 genes.
The model file names no subsystems; reactions are grouped by the subsystem or pathway that their identifiers have in BiGG, VMH, KEGG or MetaCyc, so a group may be only a fragment of its pathway.

1. fluorene NADH oxygen oxidoreductase, EC 1.14.-.-, 1.14.12.-, 1.14.12.12
   NADH + O2 + H+ + Fluorene ⇌ H2O + NAD + 9-Fluorenol  (cytosol_0)
   Genes: fig|1736248.4.peg.1892

2. rxn03921, EC 1.2.1.-
   H2O + NAD + 1-Hydroxy-2-naphthaldehyde ⇌ NADH + 2 H+ + 1-Hydroxy-2-naphthoate  (cytosol_0)
   Genes: fig|1736248.4.peg.1241

3. 1 hydroxy 2 naphthoate NADH oxygen oxidoreductase 2 hydroxylating decarboxylating, EC 1.14.13.1, 1.14.13.135
   NADH + O2 + 2 H+ + 1-Hydroxy-2-naphthoate → H2O + NAD + CO2 + 1,2-Naphthalenediol  (cytosol_0)
   Genes: fig|1736248.4.peg.674 or fig|1736248.4.peg.1465 or fig|1736248.4.peg.3085

4. 2 formylbenzoate NAD oxidoreductase, EC 1.2.1.78
   H2O + NAD + o-Formylbenzoic acid ⇌ NADH + 2 H+ + Phthalate  (cytosol_0)
   Genes: fig|1736248.4.peg.1241

Subsystem: Polycyclic aromatic hydrocarbon degradation